A KEGG organism pathway
Organism: Mycobacterium avium subsp. paratuberculosis E93 (Prokaryotes > Bacteria > Actinomycetota > Mycobacterium)
Derived from the reference map by orthology, which does not show that the pathway is active here.

[Reaction sequence 1]
1) 5-Phospho-alpha-D-ribose 1-diphosphate + L-Glutamine => 5-Phosphoribosylamine. 5-Phosphoribosylamine + Diphosphate + L-Glutamate <=> L-Glutamine + 5-Phospho-alpha-D-ribose 1-diphosphate + H2O (R01072, EC 2.4.2.14). Catalysed by amidophosphoribosyltransferase: RE97_16050.
2) 5-Phosphoribosylamine => 5'-Phosphoribosylglycinamide. ATP + 5-Phosphoribosylamine + Glycine <=> ADP + Orthophosphate + 5'-Phosphoribosylglycinamide (R04144, EC 6.3.4.13). Catalysed by phosphoribosylamine---glycine ligase: RE97_16205.
3) 5'-Phosphoribosylglycinamide => 5'-Phosphoribosyl-N-formylglycinamide. 10-Formyltetrahydrofolate + 5'-Phosphoribosylglycinamide <=> Tetrahydrofolate + 5'-Phosphoribosyl-N-formylglycinamide (R04325, EC 2.1.2.2). Catalysed by phosphoribosylglycinamide formyltransferase 1: RE97_14710. Alternatively: Formate + ATP + 5'-Phosphoribosylglycinamide <=> ADP + Orthophosphate + 5'-Phosphoribosyl-N-formylglycinamide (R06974, EC 6.3.1.21). Catalysed by phosphoribosylglycinamide formyltransferase 2: RE97_19850.
4) 5'-Phosphoribosyl-N-formylglycinamide => 2-(Formamido)-N1-(5'-phosphoribosyl)acetamidine. ATP + 5'-Phosphoribosyl-N-formylglycinamide + L-Glutamine + H2O <=> ADP + Orthophosphate + 2-(Formamido)-N1-(5'-phosphoribosyl)acetamidine + L-Glutamate (R04463, EC 6.3.5.3). Catalysed by phosphoribosylformylglycinamidine synthase subunit PurS: RE97_16115; phosphoribosylformylglycinamidine synthase subunit PurQ / glutaminase: RE97_16110; phosphoribosylformylglycinamidine synthase subunit PurL: RE97_16065.
5) 2-(Formamido)-N1-(5'-phosphoribosyl)acetamidine => Aminoimidazole ribotide. ATP + 2-(Formamido)-N1-(5'-phosphoribosyl)acetamidine <=> ADP + Orthophosphate + Aminoimidazole ribotide (R04208, EC 6.3.3.1). Catalysed by phosphoribosylformylglycinamidine cyclo-ligase: RE97_16045.
6) Aminoimidazole ribotide => 5-Carboxyamino-1-(5-phospho-D-ribosyl)imidazole. ATP + Aminoimidazole ribotide + HCO3- <=> ADP + Orthophosphate + 5-Carboxyamino-1-(5-phospho-D-ribosyl)imidazole (R07404, EC 6.3.4.18). Catalysed by 5-(carboxyamino)imidazole ribonucleotide synthase: RE97_01860.
7) 5-Carboxyamino-1-(5-phospho-D-ribosyl)imidazole <=> 1-(5-Phospho-D-ribosyl)-5-amino-4-imidazolecarboxylate (R07405, EC 5.4.99.18). Catalysed by 5-(carboxyamino)imidazole ribonucleotide mutase: RE97_01865.
8) 1-(5-Phospho-D-ribosyl)-5-amino-4-imidazolecarboxylate <=> 1-(5'-Phosphoribosyl)-5-amino-4-(N-succinocarboxamide)-imidazole. ATP + 1-(5-Phospho-D-ribosyl)-5-amino-4-imidazolecarboxylate + L-Aspartate <=> ADP + Orthophosphate + 1-(5'-Phosphoribosyl)-5-amino-4-(N-succinocarboxamide)-imidazole (R04591, EC 6.3.2.6). Catalysed by phosphoribosylaminoimidazole-succinocarboxamide synthase: RE97_16165.
9) 1-(5'-Phosphoribosyl)-5-amino-4-(N-succinocarboxamide)-imidazole <=> 1-(5'-Phosphoribosyl)-5-amino-4-imidazolecarboxamide. 1-(5'-Phosphoribosyl)-5-amino-4-(N-succinocarboxamide)-imidazole <=> Fumarate + 1-(5'-Phosphoribosyl)-5-amino-4-imidazolecarboxamide (R04559, EC 4.3.2.2). Catalysed by adenylosuccinate lyase: RE97_16180.
10) 1-(5'-Phosphoribosyl)-5-amino-4-imidazolecarboxamide => 1-(5'-Phosphoribosyl)-5-formamido-4-imidazolecarboxamide. 10-Formyltetrahydrofolate + 1-(5'-Phosphoribosyl)-5-amino-4-imidazolecarboxamide <=> Tetrahydrofolate + 1-(5'-Phosphoribosyl)-5-formamido-4-imidazolecarboxamide (R04560, EC 2.1.2.3). Catalysed by phosphoribosylaminoimidazolecarboxamide formyltransferase / IMP cyclohydrolase: purH (RE97_14705).
11) 1-(5'-Phosphoribosyl)-5-formamido-4-imidazolecarboxamide <=> IMP. IMP + H2O <=> 1-(5'-Phosphoribosyl)-5-formamido-4-imidazolecarboxamide (R01127, EC 3.5.4.10). Catalysed by phosphoribosylaminoimidazolecarboxamide formyltransferase / IMP cyclohydrolase: purH.

[Reaction sequence 2]
1) IMP => Xanthosine 5'-phosphate. IMP + NAD+ + H2O <=> Xanthosine 5'-phosphate + NADH + H+ (R01130, EC 1.1.1.205). Catalysed by IMP dehydrogenase: RE97_21920, RE97_21925.
2) Xanthosine 5'-phosphate => GMP. ATP + Xanthosine 5'-phosphate + Ammonia <=> AMP + Diphosphate + GMP (R01230, EC 6.3.5.2). Catalysed by GMP synthase (glutamine-hydrolysing): RE97_01370. Alternatively: ATP + Xanthosine 5'-phosphate + L-Glutamine + H2O <=> AMP + Diphosphate + GMP + L-Glutamate (R01231, EC 6.3.5.2). Catalysed by GMP synthase (glutamine-hydrolysing): RE97_01370.
3) GMP <=> GDP. ATP + GMP <=> ADP + GDP (R00332, EC 2.7.4.8). Catalysed by guanylate kinase: RE97_13565.
4) GDP <=> GTP. ATP + GDP <=> ADP + GTP (R00330, EC 2.7.4.6). Catalysed by nucleoside-diphosphate kinase: RE97_07750.

[Reaction sequence 3]
1) IMP => N6-(1,2-Dicarboxyethyl)-AMP. GTP + IMP + L-Aspartate <=> GDP + Orthophosphate + N6-(1,2-Dicarboxyethyl)-AMP (R01135, EC 6.3.4.4). Catalysed by adenylosuccinate synthase: RE97_19840.
2) N6-(1,2-Dicarboxyethyl)-AMP => AMP. N6-(1,2-Dicarboxyethyl)-AMP <=> Fumarate + AMP (R01083, EC 4.3.2.2). Catalysed by adenylosuccinate lyase: RE97_16180.
3) AMP <=> ADP. ATP + AMP <=> 2 ADP (R00127, EC 2.7.4.3). Catalysed by adenylate kinase: RE97_21530.
4) ADP <=> ATP. ATP + NDP <=> ADP + Nucleoside triphosphate (R00331, EC 2.7.4.6). Catalysed by nucleoside-diphosphate kinase: RE97_07750.

[Reaction sequence 4]
1) ADP => dADP. dADP + Thioredoxin disulfide + H2O <=> Thioredoxin + ADP (R02017, EC 1.17.4.1). Catalysed by ribonucleoside-diphosphate reductase alpha chain: RE97_03405; ribonucleoside-diphosphate reductase beta chain: RE97_03430, RE97_00480.
2) dADP <=> dATP. ATP + dADP <=> ADP + dATP (R01137, EC 2.7.4.6). Catalysed by nucleoside-diphosphate kinase: RE97_07750.
3) New starting compound: GDP => dGDP. dGDP + Thioredoxin disulfide + H2O <=> GDP + Thioredoxin (R02019, EC 1.17.4.1). Catalysed by ribonucleoside-diphosphate reductase alpha chain: RE97_03405; ribonucleoside-diphosphate reductase beta chain: RE97_03430, RE97_00480.
4) dGDP <=> dGTP. ATP + dGDP <=> ADP + dGTP (R01857, EC 2.7.4.6). Catalysed by nucleoside-diphosphate kinase: RE97_07750.
5) New starting compound: CDP => dCDP. dCDP + Thioredoxin disulfide + H2O <=> Thioredoxin + CDP (R02024, EC 1.17.4.1). Catalysed by ribonucleoside-diphosphate reductase alpha chain: RE97_03405; ribonucleoside-diphosphate reductase beta chain: RE97_03430, RE97_00480.
6) dCDP => dCTP. ATP + dCDP <=> ADP + dCTP (R02326, EC 2.7.4.6). Catalysed by nucleoside-diphosphate kinase: RE97_07750.
7) New starting compound: UDP => dUDP. dUDP + Thioredoxin disulfide + H2O <=> Thioredoxin + UDP (R02018, EC 1.17.4.1). Catalysed by ribonucleoside-diphosphate reductase alpha chain: RE97_03405; ribonucleoside-diphosphate reductase beta chain: RE97_03430, RE97_00480.
8) dUDP => dUTP. ATP + dUDP <=> ADP + dUTP (R02331, EC 2.7.4.6). Catalysed by nucleoside-diphosphate kinase: RE97_07750.

[Further reactions]
  Adenosine => Inosine. Adenosine + H2O <=> Inosine + Ammonia (R01560, EC 3.5.4.4). Catalysed by adenosine deaminase: RE97_01635; purine-nucleoside/S-methyl-5'-thioadenosine phosphorylase / adenosine deaminase: RE97_09660.
  Inosine <=> Hypoxanthine. Inosine + Orthophosphate <=> Hypoxanthine + alpha-D-Ribose 1-phosphate (R01863, EC 2.4.2.1). Catalysed by purine-nucleoside phosphorylase: RE97_01680; purine-nucleoside/S-methyl-5'-thioadenosine phosphorylase / adenosine deaminase: RE97_09660.
  Guanosine <=> Guanine. Guanosine + Orthophosphate <=> Guanine + alpha-D-Ribose 1-phosphate (R02147, EC 2.4.2.1). Catalysed by purine-nucleoside phosphorylase: RE97_01680; purine-nucleoside/S-methyl-5'-thioadenosine phosphorylase / adenosine deaminase: RE97_09660.
  D-Ribose 5-phosphate => 5-Phospho-alpha-D-ribose 1-diphosphate. ATP + D-Ribose 5-phosphate <=> AMP + 5-Phospho-alpha-D-ribose 1-diphosphate (R01049, EC 2.7.6.1). Catalysed by ribose-phosphate pyrophosphokinase: RE97_14300.
  1-(5'-Phosphoribosyl)-5-amino-4-imidazolecarboxamide <=> 5-Amino-4-imidazolecarboxyamide. 1-(5'-Phosphoribosyl)-5-amino-4-imidazolecarboxamide + Diphosphate <=> 5-Amino-4-imidazolecarboxyamide + 5-Phospho-alpha-D-ribose 1-diphosphate (R04378, EC 2.4.2.7). Catalysed by adenine phosphoribosyltransferase: RE97_13950.
  Hypoxanthine => IMP. IMP + Diphosphate <=> Hypoxanthine + 5-Phospho-alpha-D-ribose 1-diphosphate (R01132, EC 2.4.2.8). Catalysed by hypoxanthine phosphoribosyltransferase: RE97_17045.
  Adenine <=> Deoxyadenosine. Deoxyadenosine + Orthophosphate <=> Adenine + 2-Deoxy-D-ribose 1-phosphate (R02557, EC 2.4.2.1). Catalysed by purine-nucleoside phosphorylase: RE97_01680.
  dAMP <=> dADP. ATP + dAMP <=> ADP + dADP (R01547, EC 2.7.4.3). Catalysed by adenylate kinase: RE97_21530.
  Deoxyadenosine => Deoxyinosine. Deoxyadenosine + H2O <=> Deoxyinosine + Ammonia (R02556, EC 3.5.4.4). Catalysed by adenosine deaminase: RE97_01635.
  Deoxyinosine <=> Hypoxanthine. Deoxyinosine + Orthophosphate <=> Hypoxanthine + 2-Deoxy-D-ribose 1-phosphate (R02748, EC 2.4.2.1). Catalysed by purine-nucleoside phosphorylase: RE97_01680.
  AMP <=> Adenine. AMP + Diphosphate <=> Adenine + 5-Phospho-alpha-D-ribose 1-diphosphate (R00190, EC 2.4.2.7). Catalysed by adenine phosphoribosyltransferase: RE97_13950.
  Inosine => Hypoxanthine. Inosine + H2O <=> Hypoxanthine + D-Ribose (R01770, EC 3.2.2.1). Catalysed by purine nucleosidase: RE97_01395.
  Adenosine <=> AMP. ATP + Adenosine <=> ADP + AMP (R00185, EC 2.7.1.20). Catalysed by adenosine kinase: RE97_09425.
  Adenosine => Adenine. Adenosine + H2O <=> Adenine + D-Ribose (R01245, EC 3.2.2.1). Catalysed by purine nucleosidase: RE97_01395.
  Adenosine <=> Adenine. Adenosine + Orthophosphate <=> Adenine + alpha-D-Ribose 1-phosphate (R01561, EC 2.4.2.1). Catalysed by purine-nucleoside phosphorylase: RE97_01680; purine-nucleoside/S-methyl-5'-thioadenosine phosphorylase / adenosine deaminase: RE97_09660.
  Xanthine => Xanthosine 5'-phosphate. Xanthosine 5'-phosphate + Diphosphate <=> Xanthine + 5-Phospho-alpha-D-ribose 1-diphosphate (R02142, EC 2.4.2.8). Catalysed by hypoxanthine phosphoribosyltransferase: RE97_17045.
  Xanthosine => Xanthine. Xanthosine + H2O <=> Xanthine + D-Ribose (R02143, EC 3.2.2.1). Catalysed by purine nucleosidase: RE97_01395.
  Xanthosine <=> Xanthine. Xanthosine + Orthophosphate <=> Xanthine + alpha-D-Ribose 1-phosphate (R02297, EC 2.4.2.1). Catalysed by purine-nucleoside phosphorylase: RE97_01680.
  ADP => P1,P4-Bis(5'-adenosyl)tetraphosphate. ADP + ATP <=> Orthophosphate + P1,P4-Bis(5'-adenosyl)tetraphosphate (R00126, EC 2.7.7.53). Catalysed by ATP adenylyltransferase: RE97_05465.
  ATP => AMP. ATP + H2O <=> AMP + Diphosphate (R00087, EC 3.6.1.9). Catalysed by nucleoside triphosphate diphosphatase: RE97_14270.
  ATP => 3',5'-Cyclic AMP. ATP <=> 3',5'-Cyclic AMP + Diphosphate (R00089, EC 4.6.1.1). Catalysed by adenylate cyclase: RE97_12600, RE97_17120, RE97_06505, RE97_05565, RE97_21865.
  GMP => IMP. IMP + Ammonia + NADP+ <=> GMP + NADPH + H+ (R01134, EC 1.7.1.7). Catalysed by GMP reductase: RE97_11365.
  Guanosine => Guanine. Guanosine + H2O <=> Guanine + D-Ribose (R01677, EC 3.2.2.1). Catalysed by purine nucleosidase: RE97_01395.
  Guanine => GMP. GMP + Diphosphate <=> Guanine + 5-Phospho-alpha-D-ribose 1-diphosphate (R01229, EC 2.4.2.8). Catalysed by hypoxanthine phosphoribosyltransferase: RE97_17045.
  dGTP => dGMP. dGTP + H2O <=> dGMP + Diphosphate (R01855, EC 3.6.1.-). Catalysed by XTP/dITP diphosphohydrolase: RE97_06950.
  dGMP <=> dGDP. ATP + dGMP <=> ADP + dGDP (R02090, EC 2.7.4.8). Catalysed by guanylate kinase: RE97_13565.
  N6-Succino-2-amino-2'-deoxyadenylate => dZMP. N6-Succino-2-amino-2'-deoxyadenylate <=> dZMP + Fumarate (R12851, EC 4.3.2.2). Catalysed by adenylosuccinate lyase: RE97_16180.
  dZMP => dZDP. dZMP + ATP <=> dZDP + ADP (R12852, EC 2.7.4.8). Catalysed by guanylate kinase: RE97_13565.
  dZDP => dZTP. dZDP + ATP <=> dZTP + ADP (R12853, EC 2.7.4.6). Catalysed by nucleoside-diphosphate kinase: RE97_07750.
  Deoxyguanosine <=> Guanine. Deoxyguanosine + Orthophosphate <=> Guanine + 2-Deoxy-D-ribose 1-phosphate (R01969, EC 2.4.2.1). Catalysed by purine-nucleoside phosphorylase: RE97_01680.
  dGTP => Deoxyguanosine. dGTP + H2O <=> Deoxyguanosine + Triphosphate (R01856, EC 3.1.5.1). Catalysed by dGTPase: RE97_08445.
  GTP => GMP. GTP + H2O <=> GMP + Diphosphate (R00426, EC 3.6.1.9). Catalysed by nucleoside triphosphate diphosphatase: RE97_14270.
  GTP => Guanosine 3'-diphosphate 5'-triphosphate. ATP + GTP <=> AMP + Guanosine 3'-diphosphate 5'-triphosphate (R00429, EC 2.7.6.5). Catalysed by GTP diphosphokinase / guanosine-3',5'-bis(diphosphate) 3'-diphosphatase: RE97_13945.
  Guanosine 3'-diphosphate 5'-triphosphate <=> Guanosine 3',5'-bis(diphosphate). Guanosine 3'-diphosphate 5'-triphosphate + H2O <=> Guanosine 3',5'-bis(diphosphate) + Orthophosphate (R03409, EC 3.6.1.11, 3.6.1.40). Catalysed by exopolyphosphatase / guanosine-5'-triphosphate,3'-diphosphate pyrophosphatase: RE97_14245, RE97_20435.
  Guanosine 3',5'-bis(diphosphate) <=> GDP. Guanosine 3',5'-bis(diphosphate) + H2O <=> GDP + Diphosphate (R00336, EC 3.1.7.2). Catalysed by GTP diphosphokinase / guanosine-3',5'-bis(diphosphate) 3'-diphosphatase: RE97_13945.
  GTP => 3',5'-Cyclic GMP. GTP <=> 3',5'-Cyclic GMP + Diphosphate (R00434, EC 4.6.1.1). Catalysed by adenylate cyclase: RE97_12600, RE97_17120, RE97_06505, RE97_05565, RE97_21865.
  IDP <=> ITP. ATP + IDP <=> ADP + ITP (R00722, EC 2.7.4.6). Catalysed by nucleoside-diphosphate kinase: RE97_07750.
  ITP => IMP. ITP + H2O <=> IMP + Diphosphate (R00720, EC 3.6.1.66). Catalysed by XTP/dITP diphosphohydrolase: RE97_06950; nucleoside triphosphate diphosphatase: RE97_14270.
  alpha-D-Ribose 1-phosphate <=> D-Ribose 5-phosphate (R01057, EC 5.4.2.2). Catalysed by phosphoglucomutase: RE97_03145.
  XTP => Xanthosine 5'-phosphate. XTP + H2O <=> Xanthosine 5'-phosphate + Diphosphate (R02720, EC 3.6.1.66). Catalysed by XTP/dITP diphosphohydrolase: RE97_06950.
  dIDP <=> dITP. ATP + dIDP <=> ADP + dITP (R03530, EC 2.7.4.6). Catalysed by nucleoside-diphosphate kinase: RE97_07750.
  dITP => 2'-Deoxyinosine 5'-phosphate. dITP + H2O <=> 2'-Deoxyinosine 5'-phosphate + Diphosphate (R03531, EC 3.6.1.66). Catalysed by XTP/dITP diphosphohydrolase: RE97_06950.
  Sulfate => Adenylyl sulfate. ATP + Sulfate <=> Diphosphate + Adenylyl sulfate (R00529, EC 2.7.7.4). Catalysed by bifunctional enzyme CysN/CysC: RE97_06610; sulfate adenylyltransferase subunit 2: RE97_06605; sulfate adenylyltransferase: RE97_06035.
  Adenylyl sulfate => 3'-Phosphoadenylyl sulfate. ATP + Adenylyl sulfate <=> ADP + 3'-Phosphoadenylyl sulfate (R00509, EC 2.7.1.25). Catalysed by adenylylsulfate kinase: RE97_06030; bifunctional enzyme CysN/CysC: RE97_06610.
  Adenylyl sulfate => P1,P4-Bis(5'-adenosyl)tetraphosphate. Adenylyl sulfate + ATP <=> Sulfate + P1,P4-Bis(5'-adenosyl)tetraphosphate (R01618, EC 2.7.7.53). Catalysed by ATP adenylyltransferase: RE97_05465.

This pathway is Purine metabolism - Mycobacterium avium subsp. paratuberculosis E93.
KEGG pathway mavu00230
Class: Metabolism > Nucleotide metabolism

[Modules complete in this genome]
  De novo purine biosynthesis, PRPP + glutamine => IMP (M00048)
  Adenine ribonucleotide biosynthesis, IMP => ADP,ATP (M00049)
  Guanine ribonucleotide biosynthesis, IMP => GDP,GTP (M00050)
  Deoxyribonucleotide biosynthesis, ADP/GDP/CDP/UDP => dATP/dGTP/dCTP/dUTP (M00053)
  PRPP biosynthesis, ribose-5P => PRPP (M00005)
